One subsystem of GCF_001718855.1 (allons42/eBiota), a genome-scale metabolic model of an organism or community that the file does not name: 3 reactions and 6 genes.
The model file names no subsystems; reactions are grouped by the subsystem or pathway that their identifiers have in BiGG, VMH, KEGG or MetaCyc, so a group may be only a fragment of its pathway.

1. Acyl-CoA dehydrogenase (butanoyl-CoA), EC 1.3.99.2
   Crotonoyl-CoA + H+ + NADH → Butanoyl-CoA + NAD+  (cytosol)
   Genes: WP_069269611.1 or WP_069270567.1 or WP_069271874.1

2. Acyl-CoA dehydrogenase (hexanoyl-CoA), EC 1.3.1.44
   H+ + Trans-Hex-2-enoyl-CoA + NADH → Hexanoyl-CoA (n-C6:0CoA) + NAD+  (cytosol)
   Genes: WP_069269611.1

3. Fatty acid  CoA ligase  tetradecanoate
   ATP + CoA + Tetradecanoate (n-C14:0) → AMP + Diphosphate + Tetradecanoyl-CoA (n-C14:0CoA)  (cytosol)
   Genes: WP_059959898.1 or WP_069269488.1 or WP_069271033.1

Subsystem: Fatty Acid Degradation